alpha-Linolenic acid metabolism - Burkholderia thailandensis MSMB59
KEGG pathway btv00592
Organism: Burkholderia thailandensis MSMB59 (Prokaryotes > Bacteria > Betaproteobacteria > Burkholderia)
Derived from the reference map by orthology, which does not show that the pathway is active here.
Only part of this genome's gene assignments is listed here.
Class: Metabolism > Lipid metabolism

## Reactions
  3-Oxo-OPC8-CoA => OPC6-CoA. OPC6-CoA + Acetyl-CoA <=> CoA + 3-Oxo-OPC8-CoA (R07891, EC 2.3.1.16). Catalysed by acetyl-CoA acyltransferase: BTHA_3416.
  3-Oxo-OPC6-CoA => OPC4-CoA. OPC4-CoA + Acetyl-CoA <=> CoA + 3-Oxo-OPC6-CoA (R07895, EC 2.3.1.16). Catalysed by acetyl-CoA acyltransferase: BTHA_3416.
  3-Oxo-OPC4-CoA => (+)-7-Isojasmonic acid CoA. (+)-7-Isojasmonic acid CoA + Acetyl-CoA <=> CoA + 3-Oxo-OPC4-CoA (R07899, EC 2.3.1.16). Catalysed by acetyl-CoA acyltransferase: BTHA_3416.
